# Cardiolipin Biosynthesis CL(13:0/13:0/i-14:0/17:0) (SMP0303352)

Organism: Mus musculus
Category: Metabolite Pathway / Metabolic

## Summary
Cardiolipin (CL) is an important component of the inner mitochondrial membrane where it constitutes about 20% of the total lipid composition. It is essential for the optimal function of numerous enzymes that are involved in mitochondrial energy metabolism (Wikipedia). Cardiolipin biosynthesis occurs mainly in the mitochondria, but there also exists an alternative synthesis route for CDP-diacylglycerol that takes place in the endoplasmic reticulum. This second route may supplement this pathway. All membrane-localized enzymes are coloured dark green in the image. First, dihydroxyacetone phosphate (or glycerone phosphate) from glycolysis is used by the cytosolic enzyme glycerol-3-phosphate dehydrogenase [NAD(+)] to synthesize sn-glycerol 3-phosphate. Second, the mitochondrial outer membrane enzyme glycerol-3-phosphate acyltransferase esterifies an acyl-group to the sn-1 position of sn-glycerol 3-phosphate to form 1-acyl-sn-glycerol 3-phosphate (lysophosphatidic acid or LPA). Third, the enzyme 1-acyl-sn-glycerol-3-phosphate acyltransferase converts LPA into phosphatidic acid (PA or 1,2-diacyl-sn-glycerol 3-phosphate) by esterifying an acyl-group to the sn-2 position of the glycerol backbone. PA is then transferred to the inner mitochondrial membrane to continue cardiolipin synthesis. Fourth, magnesium-dependent phosphatidate cytidylyltransferase catalyzes the conversion of PA into CDP-diacylglycerol. Fifth, CDP-diacylglycerol--glycerol-3-phosphate 3-phosphatidyltransferase synthesizes phosphatidylglycerophosphate (PGP). Sixth, phosphatidylglycerophosphatase and protein-tyrosine phosphatase dephosphorylates PGP to form phosphatidylglycerol (PG). Last, cardiolipin synthase catalyzes the synthesis of cardiolipin by transferring a phosphatidyl group from a second CDP-diacylglycerol to PG. It requires a divalent metal cation cofactor.

## References
PMID 3027100, PMID 3755721, PMID 3015943, PMID 1721057, PMID 16682971, PMID 16141072